A KEGG organism pathway
Organism: Aquicella lusitana (Prokaryotes > Bacteria > other Gammaproteobacteria > Aquicella)
Projected from a reference pathway through KEGG orthologs, so not all of it need apply to this organism.

## Reaction sequence 1
1. ADP => dADP. dADP + Thioredoxin disulfide + H2O <=> Thioredoxin + ADP (R02017, EC 1.17.4.1). Catalysed by ribonucleoside-diphosphate reductase alpha chain: nrdA (AQULUS_11370), nrdZ (AQULUS_18180); ribonucleoside-diphosphate reductase beta chain: nrdB (AQULUS_11380).
2. dADP <=> dATP. ATP + dADP <=> ADP + dATP (R01137, EC 2.7.4.6). Catalysed by nucleoside-diphosphate kinase: ndk (AQULUS_07320).
3. New starting compound: GDP => dGDP. dGDP + Thioredoxin disulfide + H2O <=> GDP + Thioredoxin (R02019, EC 1.17.4.1). Catalysed by ribonucleoside-diphosphate reductase alpha chain: nrdA, nrdZ; ribonucleoside-diphosphate reductase beta chain: nrdB.
4. dGDP <=> dGTP. ATP + dGDP <=> ADP + dGTP (R01857, EC 2.7.4.6). Catalysed by nucleoside-diphosphate kinase: ndk.
5. New starting compound: CDP => dCDP. dCDP + Thioredoxin disulfide + H2O <=> Thioredoxin + CDP (R02024, EC 1.17.4.1). Catalysed by ribonucleoside-diphosphate reductase alpha chain: nrdA, nrdZ; ribonucleoside-diphosphate reductase beta chain: nrdB.
6. dCDP <=> dCTP. ATP + dCDP <=> ADP + dCTP (R02326, EC 2.7.4.6). Catalysed by nucleoside-diphosphate kinase: ndk.
7. New starting compound: UDP <=> dUDP. dUDP + Thioredoxin disulfide + H2O <=> Thioredoxin + UDP (R02018, EC 1.17.4.1). Catalysed by ribonucleoside-diphosphate reductase alpha chain: nrdA, nrdZ; ribonucleoside-diphosphate reductase beta chain: nrdB.
8. dUDP <=> dUTP. ATP + dUDP <=> ADP + dUTP (R02331, EC 2.7.4.6). Catalysed by nucleoside-diphosphate kinase: ndk.

## Reaction sequence 2
1. UDP <=> dUDP. Reaction R02018 (nrdA, nrdZ, nrdB), as in step 7 of reaction sequence 1.
2. dUDP <=> dUTP. Reaction R02331 (ndk), as in step 8 of reaction sequence 1.
3. dUTP => dUMP. dUTP + H2O <=> dUMP + Diphosphate (R02100, EC 3.6.1.23). Catalysed by dUTP diphosphatase: dut (AQULUS_01830).
4. dUMP => dTMP. dUMP + 5,10-Methylenetetrahydrofolate <=> Dihydrofolate + dTMP (R02101, EC 2.1.1.45). Catalysed by thymidylate synthase: thyA (AQULUS_17950).
5. dTMP => dTDP. ATP + dTMP <=> ADP + dTDP (R02094, EC 2.7.4.9). Catalysed by dTMP kinase: tmk (AQULUS_11250).
6. dTDP <=> dTTP. ATP + dTDP <=> ADP + dTTP (R02093, EC 2.7.4.6). Catalysed by nucleoside-diphosphate kinase: ndk.

## Reaction sequence 3
1. IMP => Xanthosine 5'-phosphate. IMP + NAD+ + H2O <=> Xanthosine 5'-phosphate + NADH + H+ (R01130, EC 1.1.1.205). Catalysed by IMP dehydrogenase: guaB (AQULUS_07430).
2. Xanthosine 5'-phosphate => GMP. ATP + Xanthosine 5'-phosphate + Ammonia <=> AMP + Diphosphate + GMP (R01230, EC 6.3.5.2). Catalysed by GMP synthase (glutamine-hydrolysing): guaA_1 (AQULUS_07440), guaA_2 (AQULUS_20800). Alternatively: ATP + Xanthosine 5'-phosphate + L-Glutamine + H2O <=> AMP + Diphosphate + GMP + L-Glutamate (R01231, EC 6.3.5.2). Catalysed by GMP synthase (glutamine-hydrolysing): guaA_1, guaA_2.
3. GMP <=> GDP. ATP + GMP <=> ADP + GDP (R00332, EC 2.7.4.8). Catalysed by guanylate kinase: gmk (AQULUS_03160).
4. GDP <=> GTP. ATP + GDP <=> ADP + GTP (R00330, EC 2.7.4.6). Catalysed by nucleoside-diphosphate kinase: ndk.

## Reaction sequence 4
1. UMP <=> UDP. ATP + UMP <=> ADP + UDP (R00158, EC 2.7.4.22). Catalysed by uridylate kinase: pyrH (AQULUS_14610).
2. UDP <=> UTP. ATP + UDP <=> ADP + UTP (R00156, EC 2.7.4.6). Catalysed by nucleoside-diphosphate kinase: ndk.
3. UTP => CTP. ATP + UTP + Ammonia <=> ADP + Orthophosphate + CTP (R00571, EC 6.3.4.2). Catalysed by CTP synthase: pyrG (AQULUS_12170). Alternatively: ATP + UTP + L-Glutamine + H2O <=> ADP + Orthophosphate + CTP + L-Glutamate (R00573, EC 6.3.4.2). Catalysed by CTP synthase: pyrG.
4. CTP <=> CDP. ATP + CDP <=> ADP + CTP (R00570, EC 2.7.4.6). Catalysed by nucleoside-diphosphate kinase: ndk.

## Reaction sequence 5 (genes listed for only part of it)
1. AMP => IMP. Reaction R00181. No gene is listed for this step.
2. IMP => Inosine. IMP + H2O <=> Inosine + Orthophosphate (R01126, EC 3.1.3.5). Catalysed by 5'/3'-nucleotidase: surE (AQULUS_08660).
3. From the substrate of step 1: AMP => Adenosine. AMP + H2O <=> Adenosine + Orthophosphate (R00183, EC 3.1.3.5). Catalysed by 5'/3'-nucleotidase: surE.
4. Adenosine => Inosine. Adenosine + H2O <=> Inosine + Ammonia (R01560, EC 3.5.4.4). Catalysed by adenosine deaminase: AQULUS_21150; purine-nucleoside/S-methyl-5'-thioadenosine phosphorylase / adenosine deaminase: yfiH (AQULUS_09540).
5. Inosine <=> Hypoxanthine. Inosine + Orthophosphate <=> Hypoxanthine + alpha-D-Ribose 1-phosphate (R01863, EC 2.4.2.1). Catalysed by purine-nucleoside phosphorylase: xapA (AQULUS_18990); purine-nucleoside/S-methyl-5'-thioadenosine phosphorylase / adenosine deaminase: yfiH.
6. Hypoxanthine => Xanthine. Reaction R01768 or R01769. No gene is listed for this step.
7. Xanthine => Urate. Reaction R02103 or R02107. No gene is listed for this step.

## Reaction sequence 6 (genes listed for only part of it)
1. IMP => N6-(1,2-Dicarboxyethyl)-AMP. Reaction R01135. No gene is listed for this step.
2. N6-(1,2-Dicarboxyethyl)-AMP => AMP. N6-(1,2-Dicarboxyethyl)-AMP <=> Fumarate + AMP (R01083, EC 4.3.2.2). Catalysed by adenylosuccinate lyase: purB (AQULUS_09040).
3. AMP <=> ADP. ATP + AMP <=> 2 ADP (R00127, EC 2.7.4.3). Catalysed by adenylate kinase: adk (AQULUS_10570).
4. ADP <=> ATP. ATP + NDP <=> ADP + Nucleoside triphosphate (R00331, EC 2.7.4.6). Catalysed by nucleoside-diphosphate kinase: ndk.

## Reaction sequence 7 (genes listed for only part of it)
1. GMP => Guanosine. GMP + H2O <=> Guanosine + Orthophosphate (R01227, EC 3.1.3.5). Catalysed by 5'/3'-nucleotidase: surE.
2. Guanosine <=> Guanine. Guanosine + Orthophosphate <=> Guanine + alpha-D-Ribose 1-phosphate (R02147, EC 2.4.2.1). Catalysed by purine-nucleoside phosphorylase: xapA; purine-nucleoside/S-methyl-5'-thioadenosine phosphorylase / adenosine deaminase: yfiH.
3. Guanine => Xanthine. Reaction R01676. No gene is listed for this step.
4. Xanthine => Urate. Reaction R02103 or R02107. No gene is listed for this step.

## Further reactions
  Hypoxanthine => IMP. IMP + Diphosphate <=> Hypoxanthine + 5-Phospho-alpha-D-ribose 1-diphosphate (R01132, EC 2.4.2.8). Catalysed by hypoxanthine phosphoribosyltransferase: hpt (AQULUS_11000).
  GMP => IMP. IMP + Ammonia + NADP+ <=> GMP + NADPH + H+ (R01134, EC 1.7.1.7). Catalysed by GMP reductase: guaC (AQULUS_01000).
  dGMP => Deoxyguanosine. dGMP + H2O <=> Deoxyguanosine + Orthophosphate (R01968, EC 3.1.3.5). Catalysed by 5'/3'-nucleotidase: surE.
  Deoxyguanosine <=> Guanine. Deoxyguanosine + Orthophosphate <=> Guanine + 2-Deoxy-D-ribose 1-phosphate (R01969, EC 2.4.2.1). Catalysed by purine-nucleoside phosphorylase: xapA.
  Guanine => GMP. GMP + Diphosphate <=> Guanine + 5-Phospho-alpha-D-ribose 1-diphosphate (R01229, EC 2.4.2.8). Catalysed by hypoxanthine phosphoribosyltransferase: hpt.
  dGMP <=> dGDP. ATP + dGMP <=> ADP + dGDP (R02090, EC 2.7.4.8). Catalysed by guanylate kinase: gmk.
  UMP => Uridine. UMP + H2O <=> Uridine + Orthophosphate (R00963, EC 3.1.3.5). Catalysed by 5'/3'-nucleotidase: surE.
  Uridine => UMP. ATP + Uridine <=> ADP + UMP (R00964, EC 2.7.1.48). Catalysed by uridine kinase: udk (AQULUS_11090).
  Uridine => UMP. GTP + Uridine <=> GDP + UMP (R00968, EC 2.7.1.48). Catalysed by uridine kinase: udk.
  Uridine <=> Uracil. Uridine + Orthophosphate <=> Uracil + alpha-D-Ribose 1-phosphate (R01876, EC 2.4.2.3). Catalysed by uridine phosphorylase: udp (AQULUS_12780).
  CMP => Cytidine. CMP + H2O <=> Cytidine + Orthophosphate (R00511, EC 3.1.3.5). Catalysed by 5'/3'-nucleotidase: surE.
  Cytidine => CMP. ATP + Cytidine <=> ADP + CMP (R00513, EC 2.7.1.48). Catalysed by uridine kinase: udk.
  CMP <=> CDP. ATP + CMP <=> ADP + CDP (R00512, EC 2.7.4.25). Catalysed by CMP/dCMP kinase: cmk (AQULUS_10080).
  Cytidine => CMP. GTP + Cytidine <=> GDP + CMP (R00517, EC 2.7.1.48). Catalysed by uridine kinase: udk.
  dUMP => dUDP. ATP + dUMP <=> ADP + dUDP (R02098, EC 2.7.4.9). Catalysed by dTMP kinase: tmk.
  dUMP => Deoxyuridine. dUMP + H2O <=> Deoxyuridine + Orthophosphate (R02102, EC 3.1.3.5). Catalysed by 5'/3'-nucleotidase: surE.
  Deoxyuridine => dUMP. ATP + Deoxyuridine <=> ADP + dUMP (R02099, EC 2.7.1.21). Catalysed by thymidine kinase: tdk (AQULUS_14650).
  dCMP => Deoxycytidine. dCMP + H2O <=> Deoxycytidine + Orthophosphate (R01664, EC 3.1.3.5). Catalysed by 5'/3'-nucleotidase: surE.
  dCMP <=> dCDP. ATP + dCMP <=> ADP + dCDP (R01665, EC 2.7.4.25). Catalysed by CMP/dCMP kinase: cmk.
  dCTP => dUTP. dCTP + H2O <=> dUTP + Ammonia (R02325, EC 3.5.4.13). Catalysed by dCTP deaminase: dcd (AQULUS_08580).
  dTMP => Thymidine. dTMP + H2O <=> Thymidine + Orthophosphate (R01569, EC 3.1.3.5). Catalysed by 5'/3'-nucleotidase: surE.
  Thymidine => dTMP. ATP + Thymidine <=> ADP + dTMP (R01567, EC 2.7.1.21). Catalysed by thymidine kinase: tdk.
  Thymidine <=> Thymine. Thymidine + Orthophosphate <=> Thymine + 2-Deoxy-D-ribose 1-phosphate (R01570, EC 2.4.2.4). Catalysed by thymidine phosphorylase: pdp (AQULUS_13180).
  Adenosine <=> Adenine. Adenosine + Orthophosphate <=> Adenine + alpha-D-Ribose 1-phosphate (R01561, EC 2.4.2.1). Catalysed by purine-nucleoside phosphorylase: xapA; purine-nucleoside/S-methyl-5'-thioadenosine phosphorylase / adenosine deaminase: yfiH.
  Xanthine => Xanthosine 5'-phosphate. Xanthosine 5'-phosphate + Diphosphate <=> Xanthine + 5-Phospho-alpha-D-ribose 1-diphosphate (R02142, EC 2.4.2.8). Catalysed by hypoxanthine phosphoribosyltransferase: hpt.
  Xanthosine 5'-phosphate => Xanthosine. Xanthosine 5'-phosphate + H2O <=> Xanthosine + Orthophosphate (R02719, EC 3.1.3.5). Catalysed by 5'/3'-nucleotidase: surE.
  Xanthosine <=> Xanthine. Xanthosine + Orthophosphate <=> Xanthine + alpha-D-Ribose 1-phosphate (R02297, EC 2.4.2.1). Catalysed by purine-nucleoside phosphorylase: xapA.
  XTP => Xanthosine 5'-phosphate. XTP + H2O <=> Xanthosine 5'-phosphate + Diphosphate (R02720, EC 3.6.1.66). Catalysed by XTP/dITP diphosphohydrolase: rdgB (AQULUS_00220).
  dIDP <=> dITP. ATP + dIDP <=> ADP + dITP (R03530, EC 2.7.4.6). Catalysed by nucleoside-diphosphate kinase: ndk.
  dITP => 2'-Deoxyinosine 5'-phosphate. dITP + H2O <=> 2'-Deoxyinosine 5'-phosphate + Diphosphate (R03531, EC 3.6.1.66). Catalysed by XTP/dITP diphosphohydrolase: rdgB.
  2'-Deoxyinosine 5'-phosphate => Deoxyinosine. 2'-Deoxyinosine 5'-phosphate + H2O <=> Deoxyinosine + Orthophosphate (R12958, EC 3.1.3.5). Catalysed by 5'/3'-nucleotidase: surE.
  Deoxyinosine <=> Hypoxanthine. Deoxyinosine + Orthophosphate <=> Hypoxanthine + 2-Deoxy-D-ribose 1-phosphate (R02748, EC 2.4.2.1). Catalysed by purine-nucleoside phosphorylase: xapA.
  IDP <=> ITP. ATP + IDP <=> ADP + ITP (R00722, EC 2.7.4.6). Catalysed by nucleoside-diphosphate kinase: ndk.
  dAMP <=> dADP. ATP + dAMP <=> ADP + dADP (R01547, EC 2.7.4.3). Catalysed by adenylate kinase: adk.
  dAMP => Deoxyadenosine. dAMP + H2O <=> Deoxyadenosine + Orthophosphate (R02088, EC 3.1.3.5). Catalysed by 5'/3'-nucleotidase: surE.
  Deoxyadenosine => Deoxyinosine. Deoxyadenosine + H2O <=> Deoxyinosine + Ammonia (R02556, EC 3.5.4.4). Catalysed by adenosine deaminase: AQULUS_21150.
  Deoxyadenosine <=> Adenine. Deoxyadenosine + Orthophosphate <=> Adenine + 2-Deoxy-D-ribose 1-phosphate (R02557, EC 2.4.2.1). Catalysed by purine-nucleoside phosphorylase: xapA.

This pathway is Nucleotide metabolism - Aquicella lusitana.
KEGG pathway alg01232
Class: Pathway map

## Modules complete in this genome
  Guanine ribonucleotide biosynthesis, IMP => GDP,GTP (M00050)
  Pyrimidine ribonucleotide biosynthesis, UMP => UDP/UTP,CDP/CTP (M00052)
  Deoxyribonucleotide biosynthesis, ADP/GDP/CDP/UDP => dATP/dGTP/dCTP/dUTP (M00053)
  Pyrimidine deoxyribonucleotide biosynthesis, UDP => dTTP (M00938)
